Glycine, serine and threonine metabolism in Streptococcus mitis
Subsystem of 28037.232 (emmamglass/PATHGENN), a genome-scale metabolic model of Streptococcus mitis. It holds 16 reactions and 22 genes.
The model file names no subsystems; reactions are grouped by the subsystem or pathway that their identifiers have in BiGG, VMH, KEGG or MetaCyc, so a group may be only a fragment of its pathway.
Gene identifiers with a prefix, such as sgw:D7D53_00840, appear to be sequence matches in KEGG and can belong to other species.

reaction | equation | compartment | EC | gene rule | PMID
rxn27724_c: Aspartate Kinase | L-Aspartate + ATP ⇌ 4-Phospho-L-aspartate + ADP | cytosol | 2.7.2.4 | sgw:D7D53_00840 | -
rxn33374_c: Aspartate-Semialdehyde Dehydrogenase | NADPH + H+ + 4-Phospho-L-aspartate ⇌ NADP + Phosphate + L-Aspartate4-semialdehyde | cytosol | 1.2.1.11 | smb:smi_1133 or kci:CKCE_0405 | -
rxn27933_c: Homoserine Dehydrogenase | L-Homoserine + NAD ⇌ NADH + L-Aspartate4-semialdehyde + H+ | cytosol | 1.1.1.3 | smb:smi_0773 | -
rxn27932_c: Homoserine Dehydrogenase | NADP + L-Homoserine ⇌ NADPH + H+ + L-Aspartate4-semialdehyde | cytosol | 1.1.1.3 | smb:smi_0773 | -
rxn04786_c: L-2,4-diaminobutyrate:2-oxoglutarate 4-aminotransferase | L-Glutamate + L-Aspartate4-semialdehyde ⇌ L-2,4-Diaminobutyrate + 2-Oxoglutarate | cytosol | 2.6.1.-, 2.6.1.76 | mmob:F6R98_00885 | -
rxn38153_c: ATP:L-homoserine O-phosphotransferase | ATP + L-Homoserine → O-Phospho-L-homoserine + ADP + H+ | cytosol | 2.7.1.39 | strn:SNAG_0729 or snu:SPNA45_00843 | -
rxn31088_c: O-Phospho-L-homoserine phospho-lyase (adding water) | H2O + O-Phospho-L-homoserine → Phosphate + L-Threonine | cytosol | 4.2.3.1, 4.2.99.2 | smb:smi_0193 | -
rxn30143_c: L-serine dehydratase | L-Threonine → NH3 + 2-Oxobutyrate | cytosol | 4.3.1.19 | sjj:SPJ_0433 | -
rxn30983_c: L-O-Phosphoserine phosphohydrolase | phosphoserine + H2O → Phosphate + L-Serine | cytosol | 3.1.3.3 | smb:smi_1162 or obj:EIO64_02585 | -
rxn32961_c: L-Serine Ammonia-Lyase | L-Serine → NH3 + Pyruvate | cytosol | 4.2.1.13, 4.3.1.17, 4.3.1.19 | std:SPPN_01055 or spn:SP_0106 or sjj:SPJ_0433 | -
rxn33994_c: Tryptophan Synthase | L-Serine + Indoleglycerol phosphate ⇌ H2O + L-Tryptophan + Glyceraldehyde3-phosphate | cytosol | 4.2.1.20 | sgw:D7D53_06530 or sjj:SPJ_1719 or sgw:D7D53_06500 | -
rxn38130_c: 5,10-Methylenetetrahydrofolate:glycine hydroxymethyltransferase | L-Serine + Tetrahydrofolate ⇌ H2O + Glycine + 5-10-Methylenetetrahydrofolate | cytosol | 2.1.2.1 | fnc:HMPREF0946_01282 or sgw:D7D53_04545 | -
rxn30386_c: dihydrolipoylprotein:NAD+ oxidoreductase | Dihydrolipolprotein + NAD ⇌ Lipoylprotein + NADH + H+ | cytosol | 1.8.1.4 | strn:SNAG_0996 | -
rxn16641_c: R09800 | Ectoine + H2O ⇌ (2S)-2-acetamido-4-aminobutanoate | cytosol | 3.5.4.44 | palg:HFP57_02005 or ble:BleG1_4014 | -
rxn27728_c: Betaine-Aldehyde Dehydrogenase | Betaine aldehyde + H2O + NAD ⇌ BET + NADH + 2 H+ | cytosol | 1.2.1.8 | apra:G3A50_06285 | -
rxn33145_c: P-Cumic Alcohol:Nadp+ Oxidoreductase | H2O + NADP + Betaine aldehyde ⇌ NADPH + 2 H+ + BET | cytosol | 1.2.1.8 | apra:G3A50_06285 | -